One subsystem of 645462.3 (emmamglass/PATHGENN), a genome-scale metabolic model of Clostridioides difficile CD196: 8 reactions and 19 genes.
The model file names no subsystems; reactions are grouped by the subsystem or pathway that their identifiers have in BiGG, VMH, KEGG or MetaCyc, so a group may be only a fragment of its pathway.
Identifiers like cdf:CD630_23410 are KEGG genes, often of other species, which seem to stand in for this genome's matching genes.

- 3-Butenoyl-CoA ⇌ Crotonyl-CoA in the cytosol. Vinylacetyl-CoA delta3-delta2-isomerase (EC 5.3.3.3), encoded by cdf:CD630_23410.
- Butanal + NAD + CoA ⇌ NADH + H+ + Butyryl-CoA in the cytosol. butanal dehydrogenase (EC 1.2.1.10, 1.2.1.57, 1.2.1.87), encoded by cdc:CD196_2753 or cdc:CD196_0353 or cdc:CD196_1792.
- Acetate + Butyryl-CoA ⇌ Butyrate + Acetyl-CoA in the cytosol. Butanoyl-CoA:acetate CoA-transferase (EC 2.8.3.8), encoded by cdc:CD196_2519 or cdc:CD196_2518.
- 4-Hydroxybutanoate + Acetyl-CoA ⇌ 4-Hydroxybutyryl-CoA + Acetate in the cytosol. RXN-8889 (EC 2.8.3.-), encoded by ctyk:CTK_C07660 or med:MELS_0437 or cdf:CD630_23390.
- ATP + Butyrate ⇌ ADP + Butanoylphosphate in the cytosol. Atp:Butanoate 1-Phosphotransferase (EC 2.7.2.7), encoded by cdf:CD630_01130 or cdf:CD630_23790 or cdf:CD630_24260.
- Phosphate + Butyryl-CoA ⇌ Butanoylphosphate + CoA in the cytosol. Butanoyl-Coa:Phosphate Butanoyltransferase (EC 2.3.1.19), encoded by cdf:CD630_07150 or cdf:CD630_24250 or cdf:CD630_01120 or ddf:DEFDS_1240 or cni:Calni_0776.
- NADPH + H+ + Succinyl-CoA ⇌ 4-Oxobutanoate + NADP + CoA in the cytosol. Succinate-Semialdehyde:Nadp+ Oxidoreductase (Coa-Acylating) (EC 1.2.1.76), encoded by cdf:CD630_23420.
- NADH + H+ + 4-Oxobutanoate ⇌ NAD + 4-Hydroxybutanoate in the cytosol. 4-Hydroxybutanoate:NAD+ oxidoreductase (EC 1.1.1.61, 1.2.1.16), encoded by cdc:CD196_2181.

Genes: cdf:CD630_23410, ctyk:CTK_C07660, med:MELS_0437, cdf:CD630_23390, cdc:CD196_2753, cdc:CD196_0353, cdc:CD196_1792, cdc:CD196_2519, cdc:CD196_2518, cdf:CD630_07150, cdf:CD630_24250, cdf:CD630_01120, ddf:DEFDS_1240, cni:Calni_0776, cdf:CD630_23420, cdf:CD630_01130, cdf:CD630_23790, cdf:CD630_24260, cdc:CD196_2181

Subsystem: Butanoate metabolism